A KEGG organism pathway
Organism: Stutzerimonas zhaodongensis (Prokaryotes > Bacteria > other Gammaproteobacteria > Stutzerimonas) (part 1 of 3)
Genes are placed on KEGG's reference pathway by orthology. The organism may not use every step.

## Reaction sequence 1
1) Pyruvate <=> (S)-2-Acetolactate. (S)-2-Acetolactate + CO2 <=> 2 Pyruvate (R00226, EC 2.2.1.6). Catalysed by acetolactate synthase I/II/III large subunit: KQ248_10090; acetolactate synthase I/III small subunit: ilvN (KQ248_10095).
2) (S)-2-Acetolactate <=> 3-Hydroxy-3-methyl-2-oxobutanoic acid (R05071, EC 1.1.1.86). Catalysed by ketol-acid reductoisomerase: ilvC (KQ248_10100).
3) 3-Hydroxy-3-methyl-2-oxobutanoic acid <=> (R)-2,3-Dihydroxy-3-methylbutanoate. (R)-2,3-Dihydroxy-3-methylbutanoate + NADP+ <=> 3-Hydroxy-3-methyl-2-oxobutanoic acid + NADPH + H+ (R04440, EC 1.1.1.86). Catalysed by ketol-acid reductoisomerase: ilvC.
  Alternative to steps 2-3: (S)-2-Acetolactate => (R)-2,3-Dihydroxy-3-methylbutanoate. (R)-2,3-Dihydroxy-3-methylbutanoate + NADP+ <=> (S)-2-Acetolactate + NADPH + H+ (R04439, EC 1.1.1.86). Catalysed by ketol-acid reductoisomerase: ilvC.
4) (R)-2,3-Dihydroxy-3-methylbutanoate <=> 3-Methyl-2-oxobutanoic acid. (R)-2,3-Dihydroxy-3-methylbutanoate <=> 3-Methyl-2-oxobutanoic acid + H2O (R04441, EC 4.2.1.9). Catalysed by dihydroxy-acid dehydratase: ilvD (KQ248_06315).
5) 3-Methyl-2-oxobutanoic acid <=> L-Valine. L-Valine + 2-Oxoglutarate <=> 3-Methyl-2-oxobutanoic acid + L-Glutamate (R01214, EC 2.6.1.42). Catalysed by branched-chain amino acid aminotransferase: ilvE (KQ248_07225).
6) New starting compound: 2-Oxobutanoate <=> (S)-2-Aceto-2-hydroxybutanoate. Pyruvate + 2-Oxobutanoate <=> (S)-2-Aceto-2-hydroxybutanoate + CO2 (R08648, EC 2.2.1.6). Catalysed by acetolactate synthase I/II/III large subunit: KQ248_10090; acetolactate synthase I/III small subunit: ilvN.
7) (S)-2-Aceto-2-hydroxybutanoate <=> (R)-3-Hydroxy-3-methyl-2-oxopentanoate (R05069, EC 1.1.1.86). Catalysed by ketol-acid reductoisomerase: ilvC.
8) (R)-3-Hydroxy-3-methyl-2-oxopentanoate <=> (R)-2,3-Dihydroxy-3-methylpentanoate. (R)-2,3-Dihydroxy-3-methylpentanoate + NADP+ <=> (R)-3-Hydroxy-3-methyl-2-oxopentanoate + NADPH + H+ (R05068, EC 1.1.1.86). Catalysed by ketol-acid reductoisomerase: ilvC.
9) (R)-2,3-Dihydroxy-3-methylpentanoate <=> (S)-3-Methyl-2-oxopentanoic acid. (R)-2,3-Dihydroxy-3-methylpentanoate <=> (S)-3-Methyl-2-oxopentanoic acid + H2O (R05070, EC 4.2.1.9). Catalysed by dihydroxy-acid dehydratase: ilvD.
10) (S)-3-Methyl-2-oxopentanoic acid <=> L-Isoleucine. L-Isoleucine + 2-Oxoglutarate <=> (S)-3-Methyl-2-oxopentanoic acid + L-Glutamate (R02199, EC 2.6.1.42). Catalysed by branched-chain amino acid aminotransferase: ilvE.

## Reaction sequence 2
1) L-Glutamate <=> L-Glutamyl-tRNA(Glu). tRNA(Glu) + L-Glutamate + ATP <=> L-Glutamyl-tRNA(Glu) + Diphosphate + AMP (R05578, EC 6.1.1.17). Catalysed by glutamyl-tRNA synthetase: gltX (KQ248_18565).
2) L-Glutamyl-tRNA(Glu) <=> (S)-4-Amino-5-oxopentanoate. L-Glutamyl-tRNA(Glu) + NADPH + H+ <=> (S)-4-Amino-5-oxopentanoate + tRNA(Glu) + NADP+ (R04109, EC 1.2.1.70). Catalysed by glutamyl-tRNA reductase: hemA (KQ248_10335).
3) (S)-4-Amino-5-oxopentanoate <=> 5-Aminolevulinate. 5-Aminolevulinate <=> (S)-4-Amino-5-oxopentanoate (R02272, EC 5.4.3.8). Catalysed by glutamate-1-semialdehyde 2,1-aminomutase: hemL (KQ248_07815).
4) 5-Aminolevulinate <=> Porphobilinogen. 2 5-Aminolevulinate <=> Porphobilinogen + 2 H2O (R00036, EC 4.2.1.24). Catalysed by porphobilinogen synthase: hemB (KQ248_01490).
5) Porphobilinogen <=> Hydroxymethylbilane. 4 Porphobilinogen + H2O <=> Hydroxymethylbilane + 4 Ammonia (R00084, EC 2.5.1.61). Catalysed by hydroxymethylbilane synthase: hemC (KQ248_01565).
6) Hydroxymethylbilane <=> Uroporphyrinogen III. Hydroxymethylbilane <=> Uroporphyrinogen III + H2O (R03165, EC 4.2.1.75). Catalysed by uroporphyrinogen-III synthase: KQ248_01560.
7) Uroporphyrinogen III <=> Coproporphyrinogen III. Uroporphyrinogen III <=> Coproporphyrinogen III + 4 CO2 (R03197, EC 4.1.1.37). Catalysed by uroporphyrinogen decarboxylase: hemE (KQ248_01370).
8) Coproporphyrinogen III <=> Protoporphyrinogen IX. Coproporphyrinogen III + Oxygen <=> Protoporphyrinogen IX + 2 CO2 + 2 H2O (R03220, EC 1.3.3.3). Catalysed by coproporphyrinogen III oxidase: hemF (KQ248_03875). Alternatively: Coproporphyrinogen III + 2 S-Adenosyl-L-methionine <=> Protoporphyrinogen IX + 2 CO2 + 2 L-Methionine + 2 5'-Deoxyadenosine (R06895, EC 1.3.98.3). Catalysed by oxygen-independent coproporphyrinogen III oxidase: hemN (KQ248_15830), hemN (KQ248_16805).
9) Protoporphyrinogen IX => Protoporphyrin. Protoporphyrinogen IX + 3 Acceptor <=> Protoporphyrin + 3 Reduced acceptor (R12605, EC 1.3.99.-). Catalysed by protoporphyrinogen IX oxidase: hemJ (KQ248_01010), KQ248_16690.
10) Protoporphyrin <=> Heme. Protoporphyrin + Fe2+ <=> Heme + 2 H+ (R00310, EC 4.98.1.1). Catalysed by protoporphyrin/coproporphyrin ferrochelatase: KQ248_15390.

## Reaction sequence 3
1) GTP <=> 2,5-Diamino-6-(5-phospho-D-ribosylamino)pyrimidin-4(3H)-one. GTP + 4 H2O <=> Formate + 2,5-Diamino-6-(5-phospho-D-ribosylamino)pyrimidin-4(3H)-one + 2 Orthophosphate (R00425, EC 3.5.4.25). Catalysed by GTP cyclohydrolase II: ribA (KQ248_08690); 3,4-dihydroxy 2-butanone 4-phosphate synthase / GTP cyclohydrolase II: ribB (KQ248_08660).
2) 2,5-Diamino-6-(5-phospho-D-ribosylamino)pyrimidin-4(3H)-one <=> 5-Amino-6-(5'-phosphoribosylamino)uracil. 2,5-Diamino-6-(5-phospho-D-ribosylamino)pyrimidin-4(3H)-one + H2O <=> 5-Amino-6-(5'-phosphoribosylamino)uracil + Ammonia (R03459, EC 3.5.4.26). Catalysed by diaminohydroxyphosphoribosylaminopyrimidine deaminase / 5-amino-6-(5-phosphoribosylamino)uracil reductase: ribD (KQ248_08640).
3) 5-Amino-6-(5'-phosphoribosylamino)uracil <=> 5-Amino-6-(5'-phospho-D-ribitylamino)uracil. 5-Amino-6-(5'-phospho-D-ribitylamino)uracil + NADP+ <=> 5-Amino-6-(5'-phosphoribosylamino)uracil + NADPH + H+ (R03458, EC 1.1.1.193). Catalysed by diaminohydroxyphosphoribosylaminopyrimidine deaminase / 5-amino-6-(5-phosphoribosylamino)uracil reductase: ribD.
4) 5-Amino-6-(5'-phospho-D-ribitylamino)uracil <=> 5-Amino-6-(1-D-ribitylamino)uracil. 5-Amino-6-(5'-phospho-D-ribitylamino)uracil + H2O <=> 5-Amino-6-(1-D-ribitylamino)uracil + Orthophosphate (R07280, EC 3.1.3.104). Catalysed by FMN hydrolase / 5-amino-6-(5-phospho-D-ribitylamino)uracil phosphatase: KQ248_01655.
5) New starting compound: D-Ribulose 5-phosphate <=> L-3,4-Dihydroxybutan-2-one 4-phosphate. D-Ribulose 5-phosphate <=> L-3,4-Dihydroxybutan-2-one 4-phosphate + Formate (R07281, EC 4.1.99.12). Catalysed by 3,4-dihydroxy 2-butanone 4-phosphate synthase / GTP cyclohydrolase II: ribB.
6) 5-Amino-6-(1-D-ribitylamino)uracil + L-3,4-Dihydroxybutan-2-one 4-phosphate <=> 6,7-Dimethyl-8-(D-ribityl)lumazine. 5-Amino-6-(1-D-ribitylamino)uracil + L-3,4-Dihydroxybutan-2-one 4-phosphate <=> 6,7-Dimethyl-8-(D-ribityl)lumazine + 2 H2O + Orthophosphate (R04457, EC 2.5.1.78). Catalysed by 6,7-dimethyl-8-ribityllumazine synthase: ribE (KQ248_08665).
7) 6,7-Dimethyl-8-(D-ribityl)lumazine <=> Riboflavin. 2 6,7-Dimethyl-8-(D-ribityl)lumazine <=> Riboflavin + 5-Amino-6-(1-D-ribitylamino)uracil (R00066, EC 2.5.1.9). Catalysed by riboflavin synthase: KQ248_08655.
8) Riboflavin <=> FMN. ATP + Riboflavin <=> ADP + FMN (R00549, EC 2.7.1.26). Catalysed by riboflavin kinase / FMN adenylyltransferase: ribF (KQ248_00280).
9) FMN <=> FAD. ATP + FMN <=> Diphosphate + FAD (R00161, EC 2.7.7.2). Catalysed by riboflavin kinase / FMN adenylyltransferase: ribF.

## Reaction sequence 4 (genes listed for only part of it)
1) 5-Phospho-alpha-D-ribose 1-diphosphate <=> 1-(5-Phospho-D-ribosyl)-ATP. 1-(5-Phospho-D-ribosyl)-ATP + Diphosphate <=> ATP + 5-Phospho-alpha-D-ribose 1-diphosphate (R01071, EC 2.4.2.17). Catalysed by ATP phosphoribosyltransferase: KQ248_09710; ATP phosphoribosyltransferase regulatory subunit: KQ248_08920.
2) 1-(5-Phospho-D-ribosyl)-ATP <=> Phosphoribosyl-AMP. 1-(5-Phospho-D-ribosyl)-ATP + H2O <=> Phosphoribosyl-AMP + Diphosphate (R04035, EC 3.6.1.31). Catalysed by phosphoribosyl-ATP pyrophosphohydrolase: KQ248_02645.
3) Phosphoribosyl-AMP <=> 5-(5-Phospho-D-ribosylaminoformimino)-1-(5-phosphoribosyl)-imidazole-4-carboxamide. Phosphoribosyl-AMP + H2O <=> 5-(5-Phospho-D-ribosylaminoformimino)-1-(5-phosphoribosyl)-imidazole-4-carboxamide (R04037, EC 3.5.4.19). Catalysed by phosphoribosyl-AMP cyclohydrolase: hisI (KQ248_02640).
4) 5-(5-Phospho-D-ribosylaminoformimino)-1-(5-phosphoribosyl)-imidazole-4-carboxamide <=> N-(5'-Phospho-D-1'-ribulosylformimino)-5-amino-1-(5''-phospho-D-ribosyl)-4-imidazolecarboxamide (R04640, EC 5.3.1.16). Catalysed by phosphoribosylformimino-5-aminoimidazole carboxamide ribotide isomerase: hisA (KQ248_05905).
5) N-(5'-Phospho-D-1'-ribulosylformimino)-5-amino-1-(5''-phospho-D-ribosyl)-4-imidazolecarboxamide <=> D-erythro-1-(Imidazol-4-yl)glycerol 3-phosphate. N-(5'-Phospho-D-1'-ribulosylformimino)-5-amino-1-(5''-phospho-D-ribosyl)-4-imidazolecarboxamide + L-Glutamine <=> D-erythro-1-(Imidazol-4-yl)glycerol 3-phosphate + 1-(5'-Phosphoribosyl)-5-amino-4-imidazolecarboxamide + L-Glutamate (R04558, EC 4.3.2.10). Catalysed by imidazole glycerol-phosphate synthase subunit HisF: hisF (KQ248_05910); imidazole glycerol-phosphate synthase subunit HisH: hisH (KQ248_05895).
6) D-erythro-1-(Imidazol-4-yl)glycerol 3-phosphate <=> 3-(Imidazol-4-yl)-2-oxopropyl phosphate. D-erythro-1-(Imidazol-4-yl)glycerol 3-phosphate <=> 3-(Imidazol-4-yl)-2-oxopropyl phosphate + H2O (R03457, EC 4.2.1.19). Catalysed by imidazoleglycerol-phosphate dehydratase: hisB (KQ248_05890).
7) 3-(Imidazol-4-yl)-2-oxopropyl phosphate <=> L-Histidinol phosphate. L-Histidinol phosphate + 2-Oxoglutarate <=> 3-(Imidazol-4-yl)-2-oxopropyl phosphate + L-Glutamate (R03243, EC 2.6.1.9). Catalysed by histidinol-phosphate aminotransferase: hisC (KQ248_09720), hisC (KQ248_17000).
8) L-Histidinol phosphate <=> L-Histidinol. Reaction R03013. No gene is listed for this step.
9) L-Histidinol <=> L-Histidinal. L-Histidinol + NAD+ <=> L-Histidinal + NADH + H+ (R03012, EC 1.1.1.23). Catalysed by histidinol dehydrogenase: hisD (KQ248_09715).
10) L-Histidinal <=> L-Histidine. L-Histidinal + H2O + NAD+ <=> L-Histidine + NADH + H+ (R01163, EC 1.1.1.23). Catalysed by histidinol dehydrogenase: hisD.

## Reaction sequence 5
1) Chorismate <=> 4-Hydroxybenzoate. 4-Hydroxybenzoate + Pyruvate <=> Chorismate (R01302, EC 4.1.3.40). Catalysed by chorismate lyase: KQ248_02050.
2) 4-Hydroxybenzoate + all-trans-Polyprenyl diphosphate <=> 4-Hydroxy-3-polyprenylbenzoate. all-trans-Polyprenyl diphosphate + 4-Hydroxybenzoate <=> 4-Hydroxy-3-polyprenylbenzoate + Diphosphate (R05000, EC 2.5.1.39). Catalysed by 4-hydroxybenzoate polyprenyltransferase: ubiA (KQ248_02055).
3) 4-Hydroxy-3-polyprenylbenzoate <=> 2-Polyprenylphenol. 2-Polyprenylphenol + CO2 <=> 4-Hydroxy-3-polyprenylbenzoate (R04985, EC 4.1.1.98). Catalysed by 4-hydroxy-3-polyprenylbenzoate decarboxylase: ubiD (KQ248_01465); flavin prenyltransferase: ubiX (KQ248_08855).
4) 2-Polyprenylphenol <=> 2-Polyprenyl-6-hydroxyphenol. 2-Polyprenylphenol + NADPH + H+ + Oxygen <=> 2-Polyprenyl-6-hydroxyphenol + NADP+ + H2O (R08768, EC 1.14.13.240). Catalysed by 2-polyprenylphenol 6-hydroxylase: KQ248_06015.
5) 2-Polyprenyl-6-hydroxyphenol <=> 2-Polyprenyl-6-methoxyphenol. 2-Polyprenyl-6-hydroxyphenol + S-Adenosyl-L-methionine <=> 2-Polyprenyl-6-methoxyphenol + S-Adenosyl-L-homocysteine (R08769, EC 2.1.1.222). Catalysed by 2-polyprenyl-6-hydroxyphenyl methylase / 3-demethylubiquinone-9 3-methyltransferase: ubiG (KQ248_17260).
6) 2-Polyprenyl-6-methoxyphenol <=> 2-Methoxy-6-all-trans-polyprenyl-1,4-benzoquinol. 2-Polyprenyl-6-methoxyphenol + Oxygen <=> 2-Methoxy-6-all-trans-polyprenyl-1,4-benzoquinol + H2O (R12658, EC 1.14.13.-). Catalysed by 2-octaprenyl-6-methoxyphenol hydroxylase: ubiH (KQ248_06010).
7) 2-Methoxy-6-all-trans-polyprenyl-1,4-benzoquinol <=> 5-Methoxy-2-methyl-3-(all-trans-polyprenyl)benzene-1,4-diol. S-Adenosyl-L-methionine + 2-Methoxy-6-all-trans-polyprenyl-1,4-benzoquinol <=> S-Adenosyl-L-homocysteine + 5-Methoxy-2-methyl-3-(all-trans-polyprenyl)benzene-1,4-diol (R09737, EC 2.1.1.201). Catalysed by demethylmenaquinone methyltransferase / 2-methoxy-6-polyprenyl-1,4-benzoquinol methylase: ubiE (KQ248_02625).
8) 5-Methoxy-2-methyl-3-(all-trans-polyprenyl)benzene-1,4-diol <=> 3-Demethylubiquinol. 5-Methoxy-2-methyl-3-(all-trans-polyprenyl)benzene-1,4-diol + Reduced acceptor + Oxygen <=> 3-Demethylubiquinol + Acceptor + H2O (R12067, EC 1.14.99.60). Catalysed by 3-demethoxyubiquinol 3-hydroxylase: coq7 (KQ248_01035).
9) 3-Demethylubiquinol <=> Ubiquinol. S-Adenosyl-L-methionine + 3-Demethylubiquinol <=> S-Adenosyl-L-homocysteine + Ubiquinol (R12657, EC 2.1.1.64). Catalysed by 2-polyprenyl-6-hydroxyphenyl methylase / 3-demethylubiquinone-9 3-methyltransferase: ubiG.

## Reaction sequence 6
1) D-Glyceraldehyde 3-phosphate + Pyruvate <=> 1-Deoxy-D-xylulose 5-phosphate. Pyruvate + D-Glyceraldehyde 3-phosphate <=> 1-Deoxy-D-xylulose 5-phosphate + CO2 (R05636, EC 2.2.1.7). Catalysed by 1-deoxy-D-xylulose-5-phosphate synthase: dxs (KQ248_08710).
2) 1-Deoxy-D-xylulose 5-phosphate <=> 2-C-Methyl-D-erythritol 4-phosphate. 2-C-Methyl-D-erythritol 4-phosphate + NADP+ <=> 1-Deoxy-D-xylulose 5-phosphate + NADPH + H+ (R05688, EC 1.1.1.267). Catalysed by 1-deoxy-D-xylulose-5-phosphate reductoisomerase: ispC (KQ248_19770).
3) 2-C-Methyl-D-erythritol 4-phosphate <=> 4-(Cytidine 5'-diphospho)-2-C-methyl-D-erythritol. 2-C-Methyl-D-erythritol 4-phosphate + CTP <=> 4-(Cytidine 5'-diphospho)-2-C-methyl-D-erythritol + Diphosphate (R05633, EC 2.7.7.60). Catalysed by 2-C-methyl-D-erythritol 4-phosphate cytidylyltransferase: ispD (KQ248_19630).
4) 4-(Cytidine 5'-diphospho)-2-C-methyl-D-erythritol <=> 2-Phospho-4-(cytidine 5'-diphospho)-2-C-methyl-D-erythritol. 4-(Cytidine 5'-diphospho)-2-C-methyl-D-erythritol + ATP <=> 2-Phospho-4-(cytidine 5'-diphospho)-2-C-methyl-D-erythritol + ADP (R05634, EC 2.7.1.148). Catalysed by 4-diphosphocytidyl-2-C-methyl-D-erythritol kinase: ispE (KQ248_10320).
5) 2-Phospho-4-(cytidine 5'-diphospho)-2-C-methyl-D-erythritol <=> 2-C-Methyl-D-erythritol 2,4-cyclodiphosphate. 2-Phospho-4-(cytidine 5'-diphospho)-2-C-methyl-D-erythritol <=> 2-C-Methyl-D-erythritol 2,4-cyclodiphosphate + CMP (R05637, EC 4.6.1.12). Catalysed by 2-C-methyl-D-erythritol 2,4-cyclodiphosphate synthase: ispF (KQ248_19590).
6) 2-C-Methyl-D-erythritol 2,4-cyclodiphosphate <=> 1-Hydroxy-2-methyl-2-butenyl 4-diphosphate. 2-C-Methyl-D-erythritol 2,4-cyclodiphosphate + 2 Reduced ferredoxin <=> 1-Hydroxy-2-methyl-2-butenyl 4-diphosphate + H2O + 2 Oxidized ferredoxin (R08689, EC 1.17.7.1). Catalysed by (E)-4-hydroxy-3-methylbut-2-enyl-diphosphate synthase: ispG (KQ248_11335). Alternatively: 1-Hydroxy-2-methyl-2-butenyl 4-diphosphate + H2O + Oxidized flavodoxin <=> 2-C-Methyl-D-erythritol 2,4-cyclodiphosphate + Reduced flavodoxin (R10859, EC 1.17.7.3). Catalysed by (E)-4-hydroxy-3-methylbut-2-enyl-diphosphate synthase: ispG.
7) 1-Hydroxy-2-methyl-2-butenyl 4-diphosphate <=> Isopentenyl diphosphate. 1-Hydroxy-2-methyl-2-butenyl 4-diphosphate + 2 Reduced ferredoxin + 2 H+ <=> Isopentenyl diphosphate + 2 Oxidized ferredoxin + H2O (R05884, EC 1.17.7.4). Catalysed by 4-hydroxy-3-methylbut-2-en-1-yl diphosphate reductase: ispH (KQ248_00260).
8) Isopentenyl diphosphate <=> Dimethylallyl diphosphate (R01123, EC 5.3.3.2). Catalysed by isopentenyl-diphosphate Delta-isomerase: fni (KQ248_07095).

## Reaction sequence 7
1) L-Glutamyl-tRNA(Glu) <=> (S)-4-Amino-5-oxopentanoate. Reaction R04109 (hemA), as in step 2 of reaction sequence 2.
2) (S)-4-Amino-5-oxopentanoate <=> 5-Aminolevulinate. Reaction R02272 (hemL), as in step 3 of reaction sequence 2.
3) 5-Aminolevulinate <=> Porphobilinogen. Reaction R00036 (hemB), as in step 4 of reaction sequence 2.
4) Porphobilinogen <=> Hydroxymethylbilane. Reaction R00084 (hemC), as in step 5 of reaction sequence 2.
5) Hydroxymethylbilane <=> Uroporphyrinogen III. Reaction R03165 (KQ248_01560), as in step 6 of reaction sequence 2.
6) Uroporphyrinogen III <=> Precorrin 2. 2 S-Adenosyl-L-methionine + Uroporphyrinogen III <=> 2 S-Adenosyl-L-homocysteine + Precorrin 2 (R03194, EC 2.1.1.107). Catalysed by uroporphyrin-III C-methyltransferase / precorrin-2 dehydrogenase / sirohydrochlorin ferrochelatase: cysG (KQ248_14245); uroporphyrin-III C-methyltransferase: cobA (KQ248_13360), cobA (KQ248_22165); uroporphyrin-III C-methyltransferase: KQ248_01555.
7) Precorrin 2 <=> Sirohydrochlorin. Precorrin 2 + NAD+ <=> Sirohydrochlorin + NADH + H+ (R03947, EC 1.3.1.76). Catalysed by uroporphyrin-III C-methyltransferase / precorrin-2 dehydrogenase / sirohydrochlorin ferrochelatase: cysG.
8) Sirohydrochlorin <=> Siroheme. Siroheme + 2 H+ <=> Fe2+ + Sirohydrochlorin (R02864, EC 4.99.1.4). Catalysed by uroporphyrin-III C-methyltransferase / precorrin-2 dehydrogenase / sirohydrochlorin ferrochelatase: cysG.

## Reaction sequence 8
1) Chorismate <=> 4-Hydroxybenzoate. Reaction R01302 (KQ248_02050), as in step 1 of reaction sequence 5.
2) 4-Hydroxybenzoate + all-trans-Polyprenyl diphosphate <=> 4-Hydroxy-3-polyprenylbenzoate. Reaction R05000 (ubiA), as in step 2 of reaction sequence 5.
3) 4-Hydroxy-3-polyprenylbenzoate <=> 2-Polyprenylphenol. Reaction R04985 (ubiD, ubiX), as in step 3 of reaction sequence 5.
4) 2-Polyprenylphenol <=> 2-Polyprenyl-6-hydroxyphenol. 2-Polyprenylphenol + Prephenate + Acceptor <=> 2-Polyprenyl-6-hydroxyphenol + Phenylpyruvate + CO2 + Reduced acceptor (R13439, EC 1.97.1.15). Catalysed by 2-(all-trans-polyprenyl)phenol 6-hydroxylase (prephenate) UbiU: KQ248_22055; 2-(all-trans-polyprenyl)phenol 6-hydroxylase (prephenate) UbiV: KQ248_22050.
5) 2-Polyprenyl-6-hydroxyphenol <=> 2-Polyprenyl-6-methoxyphenol. Reaction R08769 (ubiG), as in step 5 of reaction sequence 5.
6) 2-Polyprenyl-6-methoxyphenol <=> 2-Methoxy-6-all-trans-polyprenyl-1,4-benzoquinol. 2-Polyprenyl-6-methoxyphenol + Prephenate + Acceptor <=> 2-Methoxy-6-all-trans-polyprenyl-1,4-benzoquinol + Phenylpyruvate + CO2 + Reduced acceptor (R13440, EC 1.97.1.15). Catalysed by 2-(all-trans-polyprenyl)phenol 6-hydroxylase (prephenate) UbiU: KQ248_22055; 2-(all-trans-polyprenyl)phenol 6-hydroxylase (prephenate) UbiV: KQ248_22050.
7) 2-Methoxy-6-all-trans-polyprenyl-1,4-benzoquinol <=> 5-Methoxy-2-methyl-3-(all-trans-polyprenyl)benzene-1,4-diol. Reaction R09737 (ubiE), as in step 7 of reaction sequence 5.
8) 5-Methoxy-2-methyl-3-(all-trans-polyprenyl)benzene-1,4-diol <=> 3-Demethylubiquinol. 5-Methoxy-2-methyl-3-(all-trans-polyprenyl)benzene-1,4-diol + Prephenate + Acceptor <=> 3-Demethylubiquinol + Phenylpyruvate + CO2 + Reduced acceptor (R13441, EC 1.97.1.15). Catalysed by 2-(all-trans-polyprenyl)phenol 6-hydroxylase (prephenate) UbiU: KQ248_22055; 2-(all-trans-polyprenyl)phenol 6-hydroxylase (prephenate) UbiV: KQ248_22050.
9) 3-Demethylubiquinol <=> Ubiquinol. Reaction R12657 (ubiG), as in step 9 of reaction sequence 5.

## Reaction sequence 9
1) Phosphoenolpyruvate + D-Erythrose 4-phosphate <=> 2-Dehydro-3-deoxy-D-arabino-heptonate 7-phosphate. Phosphoenolpyruvate + D-Erythrose 4-phosphate + H2O <=> 2-Dehydro-3-deoxy-D-arabino-heptonate 7-phosphate + Orthophosphate (R01826, EC 2.5.1.54). Catalysed by 3-deoxy-7-phosphoheptulonate synthase: KQ248_12685, KQ248_14020, KQ248_18375.
2) 2-Dehydro-3-deoxy-D-arabino-heptonate 7-phosphate <=> 3-Dehydroquinate. 2-Dehydro-3-deoxy-D-arabino-heptonate 7-phosphate <=> 3-Dehydroquinate + Orthophosphate (R03083, EC 4.2.3.4). Catalysed by 3-dehydroquinate synthase: aroB (KQ248_01390).
3) 3-Dehydroquinate <=> 3-Dehydroshikimate. 3-Dehydroquinate <=> 3-Dehydroshikimate + H2O (R03084, EC 4.2.1.10). Catalysed by 3-dehydroquinate dehydratase II: aroQ (KQ248_10020).
4) 3-Dehydroshikimate <=> Shikimate. Shikimate + NADP+ <=> 3-Dehydroshikimate + NADPH + H+ (R02413, EC 1.1.1.25). Catalysed by shikimate dehydrogenase: aroE (KQ248_03870).
5) Shikimate <=> Shikimate 3-phosphate. ATP + Shikimate <=> ADP + Shikimate 3-phosphate (R02412, EC 2.7.1.71). Catalysed by shikimate kinase: aroK (KQ248_01395).
6) Shikimate 3-phosphate <=> 5-O-(1-Carboxyvinyl)-3-phosphoshikimate. Phosphoenolpyruvate + Shikimate 3-phosphate <=> Orthophosphate + 5-O-(1-Carboxyvinyl)-3-phosphoshikimate (R03460, EC 2.5.1.19). Catalysed by cyclohexadieny/prephenate dehydrogenase / 3-phosphoshikimate 1-carboxyvinyltransferase: KQ248_16995.
7) 5-O-(1-Carboxyvinyl)-3-phosphoshikimate <=> Chorismate. 5-O-(1-Carboxyvinyl)-3-phosphoshikimate <=> Chorismate + Orthophosphate (R01714, EC 4.2.3.5). Catalysed by chorismate synthase: aroC (KQ248_16930).

## Reaction sequence 10
1) Chorismate <=> Anthranilate. Chorismate + Ammonia <=> Anthranilate + Pyruvate + H2O (R00985, EC 4.1.3.27). Catalysed by anthranilate synthase component I: trpE (KQ248_01080); anthranilate synthase component II: KQ248_01065. Alternatively: Chorismate + L-Glutamine <=> Anthranilate + Pyruvate + L-Glutamate (R00986, EC 4.1.3.27). Catalysed by anthranilate synthase component I: trpE; anthranilate synthase component II: KQ248_01065.
2) Anthranilate <=> N-(5-Phospho-D-ribosyl)anthranilate. N-(5-Phospho-D-ribosyl)anthranilate + Diphosphate <=> Anthranilate + 5-Phospho-alpha-D-ribose 1-diphosphate (R01073, EC 2.4.2.18). Catalysed by anthranilate phosphoribosyltransferase: trpD (KQ248_01060).
3) N-(5-Phospho-D-ribosyl)anthranilate <=> 1-(2-Carboxyphenylamino)-1-deoxy-D-ribulose 5-phosphate (R03509, EC 5.3.1.24). Catalysed by phosphoribosylanthranilate isomerase: KQ248_13205.
4) 1-(2-Carboxyphenylamino)-1-deoxy-D-ribulose 5-phosphate <=> Indoleglycerol phosphate. 1-(2-Carboxyphenylamino)-1-deoxy-D-ribulose 5-phosphate <=> Indoleglycerol phosphate + CO2 + H2O (R03508, EC 4.1.1.48). Catalysed by indole-3-glycerol phosphate synthase: trpC (KQ248_01055).
5) Indoleglycerol phosphate <=> L-Tryptophan. L-Serine + Indoleglycerol phosphate <=> L-Tryptophan + D-Glyceraldehyde 3-phosphate + H2O (R02722, EC 4.2.1.20). Catalysed by tryptophan synthase alpha chain: trpA (KQ248_03675); tryptophan synthase beta chain: trpB (KQ248_03670).

## Reaction sequence 11 (genes listed for only part of it)
1) Geranylgeranyl diphosphate <=> Prephytoene diphosphate. 2 Geranylgeranyl diphosphate <=> Diphosphate + Prephytoene diphosphate (R02065, EC 2.5.1.32). Catalysed by 15-cis-phytoene synthase: KQ248_07115.
2) Prephytoene diphosphate <=> 15-cis-Phytoene. Prephytoene diphosphate <=> Diphosphate + 15-cis-Phytoene (R04218, EC 2.5.1.32). Catalysed by 15-cis-phytoene synthase: KQ248_07115.
3) 15-cis-Phytoene <=> 15,9'-dicis-Phytofluene. Reaction R09653. No gene is listed for this step.
4) 15,9'-dicis-Phytofluene <=> 9,15,9'-tricis-zeta-Carotene. Reaction R09654. No gene is listed for this step.
5) 9,15,9'-tricis-zeta-Carotene <=> 9,9'-dicis-zeta-Carotene. Reaction R09655. No gene is listed for this step.
6) 9,9'-dicis-zeta-Carotene <=> 7,9,9'-tricis-Neurosporene. Reaction R09656. No gene is listed for this step.
7) 7,9,9'-tricis-Neurosporene <=> 7,9,7',9'-tetracis-Lycopene. Reaction R09658. No gene is listed for this step.
8) 7,9,7',9'-tetracis-Lycopene <=> Lycopene. Reaction R07512. No gene is listed for this step.
9) From the product of step 2: 15-cis-Phytoene <=> all-trans-Phytofluene. 15-cis-Phytoene + Acceptor <=> all-trans-Phytofluene + Reduced acceptor (R09692, EC 1.3.99.28, 1.3.99.29, 1.3.99.31). Catalysed by phytoene desaturase: KQ248_07110.
10) all-trans-Phytofluene <=> all-trans-zeta-Carotene. all-trans-Phytofluene + Acceptor <=> all-trans-zeta-Carotene + Reduced acceptor (R04787, EC 1.3.99.28, 1.3.99.29, 1.3.99.31). Catalysed by phytoene desaturase: KQ248_07110.
11) all-trans-zeta-Carotene <=> all-trans-Neurosporene. all-trans-zeta-Carotene + Reduced acceptor + Oxygen <=> all-trans-Neurosporene + 2 H2O + Acceptor (R04798, EC 1.3.99.26, 1.3.99.28, 1.3.99.31). Catalysed by phytoene desaturase: KQ248_07110.
12) all-trans-Neurosporene <=> Lycopene. all-trans-Neurosporene + Reduced acceptor + Oxygen <=> Lycopene + Acceptor + 2 H2O (R04800, EC 1.3.99.26, 1.3.99.31). Catalysed by phytoene desaturase: KQ248_07110.

## Reaction sequence 12
1) L-Valine <=> 3-Methyl-2-oxobutanoic acid. Reaction R01214 (ilvE), as in step 5 of reaction sequence 1.
2) 3-Methyl-2-oxobutanoic acid <=> 2-Dehydropantoate. 5,10-Methylenetetrahydrofolate + 3-Methyl-2-oxobutanoic acid + H2O <=> Tetrahydrofolate + 2-Dehydropantoate (R01226, EC 2.1.2.11). Catalysed by 3-methyl-2-oxobutanoate hydroxymethyltransferase: panB (KQ248_21410).
3) 2-Dehydropantoate <=> (R)-Pantoate. (R)-Pantoate + NADP+ <=> 2-Dehydropantoate + NADPH + H+ (R02472, EC 1.1.1.169). Catalysed by 2-dehydropantoate 2-reductase: KQ248_10470, KQ248_14025.
4) New starting compound: L-Aspartate <=> beta-Alanine. L-Aspartate <=> beta-Alanine + CO2 (R00489, EC 4.1.1.11). Catalysed by aspartate 1-decarboxylase: KQ248_21420.
5) (R)-Pantoate + beta-Alanine <=> Pantothenate. ATP + (R)-Pantoate + beta-Alanine <=> AMP + Diphosphate + Pantothenate (R02473, EC 6.3.2.1). Catalysed by pantoate--beta-alanine ligase: panC (KQ248_21415).

## Reaction sequence 13
1) 3-Methyl-2-oxobutanoic acid + Acetyl-CoA <=> alpha-Isopropylmalate. alpha-Isopropylmalate + CoA <=> Acetyl-CoA + 3-Methyl-2-oxobutanoic acid + H2O (R01213, EC 2.3.3.13). Catalysed by 2-isopropylmalate synthase: KQ248_10170, leuA (KQ248_11395).
2) alpha-Isopropylmalate <=> (2R,3S)-3-Isopropylmalate. alpha-Isopropylmalate <=> 2-Isopropylmaleate + H2O (R03968, EC 4.2.1.33). Catalysed by 3-isopropylmalate/(R)-2-methylmalate dehydratase large subunit: leuC (KQ248_13170); 3-isopropylmalate/(R)-2-methylmalate dehydratase small subunit: leuD (KQ248_13175). Then: (2R,3S)-3-Isopropylmalate <=> 2-Isopropylmaleate + H2O (R04001, EC 4.2.1.33). Catalysed by 3-isopropylmalate/(R)-2-methylmalate dehydratase large subunit: leuC; 3-isopropylmalate/(R)-2-methylmalate dehydratase small subunit: leuD.
3) (2R,3S)-3-Isopropylmalate => 4-Methyl-2-oxopentanoate. (2R,3S)-3-Isopropylmalate + NAD+ <=> (2S)-2-Isopropyl-3-oxosuccinate + NADH + H+ (R04426, EC 1.1.1.85). Catalysed by 3-isopropylmalate dehydrogenase: leuB (KQ248_13180). Then: 4-Methyl-2-oxopentanoate + CO2 <=> (2S)-2-Isopropyl-3-oxosuccinate (R01652). Non-enzymatic.

## Reaction sequence 14
1) D-Glucose 1-phosphate <=> dTDP-glucose. dTTP + D-Glucose 1-phosphate <=> Diphosphate + dTDP-glucose (R02328, EC 2.7.7.24). Catalysed by glucose-1-phosphate thymidylyltransferase: rfbA (KQ248_05260).
2) dTDP-glucose <=> dTDP-4-oxo-6-deoxy-D-glucose. dTDP-glucose <=> dTDP-4-oxo-6-deoxy-D-glucose + H2O (R06513, EC 4.2.1.46). Catalysed by dTDP-glucose 4,6-dehydratase: rfbB (KQ248_05265).
3) dTDP-4-oxo-6-deoxy-D-glucose <=> dTDP-4-dehydro-beta-L-rhamnose (R06514, EC 5.1.3.13). Catalysed by dTDP-4-dehydrorhamnose 3,5-epimerase: rfbC (KQ248_05255).
4) dTDP-4-dehydro-beta-L-rhamnose <=> dTDP-L-rhamnose. dTDP-L-rhamnose + NADP+ <=> dTDP-4-dehydro-beta-L-rhamnose + NADPH + H+ (R02777, EC 1.1.1.133). Catalysed by dTDP-4-dehydrorhamnose reductase: KQ248_00700, rfbD (KQ248_05250), rfbD (KQ248_09950).

## Reaction sequence 15
1) Lycopene <=> gamma-Carotene (R05341, EC 5.5.1.19). Catalysed by lycopene beta-cyclase: crtY (KQ248_07105).
2) gamma-Carotene <=> beta-Carotene (R03824, EC 5.5.1.19). Catalysed by lycopene beta-cyclase: crtY.
3) beta-Carotene <=> beta-Cryptoxanthin. beta-Carotene + 2 Reduced ferredoxin + H+ + Oxygen <=> beta-Cryptoxanthin + 2 Oxidized ferredoxin + H2O (R07558, EC 1.14.15.24). Catalysed by beta-carotene 3-hydroxylase: KQ248_07120.
4) beta-Cryptoxanthin <=> Zeaxanthin. beta-Cryptoxanthin + 2 Reduced ferredoxin + H+ + Oxygen <=> Zeaxanthin + 2 Oxidized ferredoxin + H2O (R07559, EC 1.14.15.24). Catalysed by beta-carotene 3-hydroxylase: KQ248_07120.

## Reaction sequence 16
1) Chorismate <=> Prephenate (R01715, EC 5.4.99.5). Catalysed by chorismate mutase / prephenate dehydratase: pheA (KQ248_17005).
2) Prephenate <=> Phenylpyruvate. Prephenate <=> Phenylpyruvate + H2O + CO2 (R01373, EC 4.2.1.51, 4.2.1.91). Catalysed by cyclohexadienyl dehydratase: KQ248_11835; chorismate mutase / prephenate dehydratase: pheA.

This pathway is Biosynthesis of secondary metabolites - Stutzerimonas zhaodongensis.
KEGG pathway pzd01110
Class: Pathway map
